AGORA2 Staphylococcus aureus M0673: Reactions with no subsystem
Organism: Staphylococcus aureus M0673
13 reactions and 19 genes.

- ADP [cytosol] + 4 proton [extracellular space] + hydrogenphosphate [cytosol] => ATP [cytosol] + Water [cytosol] + 3 proton [cytosol]. ATP synthase (four protons for one ATP) (EC 3.6.3.14), encoded by unknown genes and B460_RS14245 and unknown gene and B460_RS14250 and B460_RS14260 and B460_RS14255 and B460_RS14240.
- 2 proton [cytosol] + 0.5 O2 [cytosol] + Ubiquinol-8 [cytosol] => Water [cytosol] + 2 proton [extracellular space] + Ubiquinone-8 [cytosol]. cytochrome oxidase bd (ubiquinol-8: 2 protons) (EC 1.10.3.14), encoded by 1213724.3.974_17.peg or 1213724.3.975.peg.
- Hydrogen [cytosol] + 2 proton [cytosol] + Ubiquinone-8 [cytosol] => 2 proton [extracellular space] + Ubiquinol-8 [cytosol]. hydrogenase (ubiquinone-8: 2 protons) (EC 1.12.99.6), encoded by unknown gene and B460_RS08955 and unknown genes.
- proton + Nicotinamide adenine dinucleotide - reduced + Ubiquinone-8 => Nicotinamide adenine dinucleotide + Ubiquinol-8 in the cytosol. NADH dehydrogenase (ubiquinone-8 ) (EC 1.6.5.3), encoded by (B460_RS08170 or B460_RS08155) or B460_RS05920.
- 2 proton [cytosol] + Nitrate [cytosol] + Ubiquinol-8 [cytosol] => Water [cytosol] + 2 proton [extracellular space] + Nitrite [cytosol] + Ubiquinone-8 [cytosol]. Nitrate reductase (Ubiquinol-8) (EC 1.7.99.4), encoded by 1213724.3.2331_3.peg or 1213724.3.2332_4.peg or 1213724.3.2333_2.peg or 1213724.3.2334_1.peg.
- 4 proton [cytosol] + Menaquinol 8 [cytosol] + 0.5 O2 [cytosol] => Water [cytosol] + 4 proton [extracellular space] + Menaquinone 8 [cytosol]. Cytochrome oxidase, proton pump (Menaquinol) (EC 1.10.3.12), encoded by 1213724.3.945_10.peg or 1213724.3.946_9.peg or 1213724.3.947_11.peg or 1213724.3.948_12.peg.
- proton + Menaquinone 8 + Nicotinamide adenine dinucleotide - reduced => Menaquinol 8 + Nicotinamide adenine dinucleotide in the cytosol. NADH dehydrogenase (menaquinone-8 & 0 protons) (EC 1.6.5.3), encoded by (B460_RS08170 or B460_RS08155) or B460_RS05920.
- 2 proton [cytosol] + Menaquinol 8 [cytosol] + 0.5 O2 [cytosol] => Water [cytosol] + 2 proton [extracellular space] + Menaquinone 8 [cytosol]. cytochrome oxidase bd (menaquinol-8: 2 protons) (EC 1.10.3.12), encoded by 1213724.3.974_17.peg or 1213724.3.975.peg.
- 0.0079397 10-Formyltetrahydrofolate + 0.0079397 2-Demethylmenaquinone 8 + 0.0079397 5-Methyltetrahydrofolate + 0.0079397 acyl carrier protein + 0.0018061 Peptidoglycan polymer (n subunits) + 0.0079397 Adenosylcobalamin + 0.0018061 Anteisoheptadecanoyllipoteichoic acid (n=24), linked, unsubstituted + 0.0018061 Anteisoheptadecanoyllipoteichoic acid (n=24), linked, N-acetyl-D-glucosamine + 0.0018061 Anteisoheptadecanoyllipoteichoic acid (n=24), linked, D-alanine substituted + 0.0018061 Anteisoheptadecanoyllipoteichoic acid (n=24), linked, glucose substituted + 0.26756 L-alanine + 0.0079397 S-Adenosyl-L-methionine + 0.1934 L-arginine + 0.14833 L-asparagine + 0.14833 L-aspartate + 41.2914 ATP + 0.0079397 calcium(2+) + 0.0079397 Chloride + 0.0085871 cardiolipin (tetraoctadecanoyl, n-C18:0) + 0.0085871 cardiolipin (14-methyl-hexadecanoyl, anteiso-C17) + 0.0085871 cardiolipin (15-methyl-hexadecanoyl, iso-C17) + 0.0079397 Coenzyme A + 0.0079397 Co2+ + 0.026124 CTP + 0.0079397 Cu2+ + 0.056954 L-cysteine + 0.017981 dATP + 0.0088966 dCTP + 0.0088966 dGTP + DNA replication + 0.017981 dTTP + 0.0079397 Flavin adenine dinucleotide oxidized + 0.0079397 Fe2+ + 0.0079397 Fe3+ + 0.261 L-glutamine + 0.261 L-glutamate + 0.40933 Glycine + 0.0018061 glycerol teichoic acid (n=45), linked, unsubstituted + 0.0018061 glycerol teichoic acid (n=45), linked, D-ala substituted + 0.0018061 glycerol teichoic acid (n=45), linked, glucose substituted + 0.0079397 Reduced glutathione + 0.042403 GTP + 41.257 proton + 0.081948 L-histidine + 0.0018061 Isoheptadecanoyllipoteichoic acid (n=24), linked, unsubstituted + 0.0018061 Isoheptadecanoyllipoteichoic acid (n=24), linked, N-acetyl-D-glucosamine + 0.0018061 Isoheptadecanoyllipoteichoic acid (n=24), linked, D-alanine substituted + 0.0018061 Isoheptadecanoyllipoteichoic acid (n=24), linked, glucose substituted + 0.27043 L-isoleucine + 0.0079397 potassium + 0.34746 L-leucine + 0.3237 L-lysine + 0.1135 L-methionine + 0.0079397 magnesium + 0.0079397 Mn2+ + 0.0079397 Menaquinone 8 + 0.0079397 Nicotinamide adenine dinucleotide + 0.0079397 Nicotinamide adenine dinucleotide phosphate + 0.0085871 phosphatidylethanolamine (dioctadecanoyl, n-C18:0) + 0.0085871 Phosphatidylethanolamine (14-methyl-hexadecanoyl, anteiso-C17) + 0.0085871 Phosphatidylethanolamine (15-methyl-hexadecanoyl, iso-C17) + 0.0085871 Phosphatidylglycerol (dioctadecanoyl, n-C18:0) + 0.0085871 Phosphatidylglycerol (14-methyl-hexadecanoyl, anteiso-C17) + 0.0085871 Phosphatidylglycerol (15-methyl-hexadecanoyl, iso-C17) + 0.17619 L-phenylalanine + 0.0079397 Protoheme + 0.16103 L-proline + Protein biosynthesis + 0.0079397 Putrescine + 0.0079397 Pyridoxal 5-phosphate + 0.0079397 Ubiquinone-8 + 0.0079397 Riboflavin + RNA transcription + 0.21675 L-serine + 0.0079397 Siroheme + 0.0079397 sulfate + 0.0079397 Spermidine + 0.0018061 Stearoyllipoteichoic acid (n=24), linked, unsubstituted + 0.0018061 Stearoyllipoteichoic acid (n=24), linked, N-acetyl-D-glucosamine + 0.0018061 Stearoyllipoteichoic acid (n=24), linked, D-alanine substituted + 0.0018061 Stearoyllipoteichoic acid (n=24), linked, glucose substituted + 0.0018061 minor teichoic acid (acetylgalactosamine glucose phosphate, n=30) + 0.001806 teichuronic acid (GlcA + GalNac, 45 repeating unit) + 0.0079397 5,6,7,8-Tetrahydrofolate + 0.0079397 Thiamine diphosphate + 0.18684 L-threonine + 0.054496 L-tryptophan + 0.11104 L-tyrosine + 0.0018061 Undecaprenyl diphosphate + 0.001806 UDP-D-glucuronate + 0.028225 UTP + 0.30772 L-valine + 0.0079397 Zinc => 0.0072242 Peptidoglycan polymer (n-1 subunits) + 41.257 ADP + 0.0079397 apoprotein + Produced biomass + 0.0079397 Cobinamide + 0.0079397 5,6-Dimethylbenzimidazole + 45.354 Water + 41.2491 hydrogenphosphate + 0.1849 Diphosphate in the cytosol. bio1, no gene assigned.
- 2 proton [cytosol] + Menaquinol 8 [cytosol] + Nitrate [cytosol] => Water [cytosol] + 2 proton [extracellular space] + Menaquinone 8 [cytosol] + Nitrite [cytosol]. Nitrate reductase (Menaquinol-8) (EC 1.7.99.4), encoded by 1213724.3.2331_3.peg or 1213724.3.2332_4.peg or 1213724.3.2333_2.peg or 1213724.3.2334_1.peg.
- proton + Menaquinol 8 + Trimethylamine N-oxide => Water + Menaquinone 8 + trimethylamine in the cytosol. Trimethylamine N-oxide reductase (menaquinol 8) (EC 1.6.6.9), no gene assigned.
- 2-Demethylmenaquinone 8 + proton + Nicotinamide adenine dinucleotide - reduced => 2-Demethylmenaquinol 8 + Nicotinamide adenine dinucleotide in the cytosol. NADH dehydrogenase (demethylmenaquinone-8 & 0 protons) (EC 1.6.5.3), encoded by (B460_RS08170 or B460_RS08155) or B460_RS05920.
- 2-Demethylmenaquinol 8 + proton + Trimethylamine N-oxide => 2-Demethylmenaquinone 8 + Water + trimethylamine in the cytosol. Trimethylamine N-oxide reductase (demethylmenaquinol 8) (EC 1.6.6.9), no gene assigned.

Genes: B460_RS14245, B460_RS14250, B460_RS14260, B460_RS14255, B460_RS14240, 1213724.3.945_10.peg, 1213724.3.946_9.peg, 1213724.3.947_11.peg, 1213724.3.948_12.peg, 1213724.3.974_17.peg, 1213724.3.975.peg, B460_RS08955, B460_RS08170, B460_RS08155, B460_RS05920, 1213724.3.2331_3.peg, 1213724.3.2332_4.peg, 1213724.3.2333_2.peg, 1213724.3.2334_1.peg